Fatty acid synthesis in Escherichia coli KTE199
Subsystem of AGORA2 Escherichia coli KTE199, a genome-scale metabolic model of Escherichia coli KTE199, version 2.01. It holds 132 reactions and 13 genes.

- 10-methyl-trans-undec-2-enoyl-ACP + H+ + NADH → 10-methyl-undecanoyl-ACP + NAD+ in the cytosol. 10-methyl-trans-undec-2-enoyl-ACPNAD+ oxidoreductase (A-specific) (EC 1.3.1.9), encoded by A159_RS18750.
- 10-methyl-undecanoyl-ACP + H+ + Malonyl-[acyl-carrier protein] → 12-methyl-3-oxo-tridecanoyl-ACP + acyl carrier protein + CO2 in the cytosol. 10-methyl-undecanoyl-ACPmalonyl-[acyl-carrier-protein] C-acyltransferase (decarboxylating) (EC 2.3.1.41), encoded by A159_RS20825 and A159_RS20845.
- 12-methyl-3-oxo-tridecanoyl-ACP + H+ + NADPH ⇌ 12-methyl-3-hydroxy-tridecanoyl-ACP + NADP+ in the cytosol. 12-methyl-3-oxo-tridecanoyl-ACPNADP+ oxidoreductase (EC 1.1.1.100), encoded by A159_RS20835 or A159_RS03750.
- acyl carrier protein + CO2 + H2O + Myristoyl-ACP (n-C14:0ACP) + 2 NADP+ → Dodecanoyl-ACP (n-C12:0ACP) + 3 H+ + Malonyl-[acyl-carrier protein] + 2 NADPH in the cytosol. Fatty-acyl-ACP synthase (n-C14:0ACP), reversed, no gene assigned.
- Dodecanoyl-ACP (n-C12:0ACP) + H+ + Malonyl-[acyl-carrier protein] → 3-Oxotetradecanoyl-[acyl-carrier protein] + acyl carrier protein + CO2 in the cytosol. 3-oxoacyl-[acyl-carrier-protein] synthase (n-C14:0) (EC 2.3.1.41), encoded by (A159_RS20825 and A159_RS20845) or A159_RS15270.
- 3-Oxotetradecanoyl-[acyl-carrier protein] + H+ + NADPH ⇌ (R)-3-Hydroxytetradecanoyl-[acyl-carrier protein] + NADP+ in the cytosol. 3-oxoacyl-[acyl-carrier-protein] reductase (n-C14:0) (EC 1.1.1.100), encoded by A159_RS03750 or A159_RS20835.
- (R)-3-Hydroxytetradecanoyl-[acyl-carrier protein] → H2O + trans-Tetradec-2-enoyl-[acyl-carrier protein] in the cytosol. 3-hydroxyacyl-[acyl-carrier-protein] dehydratase (n-C14:0) (EC 4.2.1.59), no gene assigned.
- H+ + NADH + trans-Tetradec-2-enoyl-[acyl-carrier protein] → Myristoyl-ACP (n-C14:0ACP) + NAD+ in the cytosol. enoyl-[acyl-carrier-protein] reductase (NADH) (n-C14:0) (EC 1.3.1.9), encoded by A159_RS18750.
- H+ + Malonyl-[acyl-carrier protein] + Myristoyl-ACP (n-C14:0ACP) → 3-Oxohexadecanoyl-[acyl-carrier protein] + acyl carrier protein + CO2 in the cytosol. 3-oxoacyl-[acyl-carrier-protein] synthase (n-C16:0) (EC 2.3.1.41), encoded by (A159_RS20825 and A159_RS20845) or A159_RS15270.
- 3-Oxohexadecanoyl-[acyl-carrier protein] + H+ + NADPH ⇌ R-3-hydroxypalmitoyl-[acyl-carrier protein] + NADP+ in the cytosol. 3-oxoacyl-[acyl-carrier-protein] reductase (n-C16:0) (EC 1.1.1.100), encoded by A159_RS20835 or A159_RS03750.
- R-3-hydroxypalmitoyl-[acyl-carrier protein] → H2O + trans-Hexadec-2-enoyl-[acyl-carrier protein] in the cytosol. 3-hydroxyacyl-[acyl-carrier-protein] dehydratase (n-C16:0) (EC 4.2.1.59), no gene assigned.
- H+ + NADH + trans-Hexadec-2-enoyl-[acyl-carrier protein] → NAD+ + Palmitoyl-ACP (n-C16:0ACP) in the cytosol. enoyl-[acyl-carrier-protein] reductase (NADH) (n-C16:0) (EC 1.3.1.9), encoded by A159_RS18750.
- H+ + Malonyl-[acyl-carrier protein] + Palmitoyl-ACP (n-C16:0ACP) → 3-Oxooctadecanoyl-[acyl-carrier protein] + acyl carrier protein + CO2 in the cytosol. 3-oxoacyl-[acyl-carrier-protein] synthase (n-C18:0) (EC 2.3.1.41), encoded by A159_RS20825 and A159_RS20845.
- 3-Oxooctadecanoyl-[acyl-carrier protein] + H+ + NADPH ⇌ (R)-3-Hydroxyoctadecanoyl-[acyl-carrier protein] + NADP+ in the cytosol. 3-oxoacyl-[acyl-carrier-protein] reductase (n-C18:0) (EC 1.1.1.100), encoded by A159_RS03750 or A159_RS20835.
- (R)-3-Hydroxyoctadecanoyl-[acyl-carrier protein] → H2O + trans-octadec-2-enoyl-[acyl-carrier protein] in the cytosol. 3-hydroxyacyl-[acyl-carrier-protein] dehydratase (n-C18:0) (EC 4.2.1.59), no gene assigned.
- H+ + NADH + trans-octadec-2-enoyl-[acyl-carrier protein] → NAD+ + Octadecanoyl-ACP (n-C18:0ACP) in the cytosol. enoyl-[acyl-carrier-protein] reductase (NADH) (n-C18:0) (EC 1.3.1.9), encoded by A159_RS18750.
- H+ + Malonyl-[acyl-carrier protein] + Octanoyl-ACP (n-C8:0ACP) → 3-Oxodecanoyl-[acyl-carrier protein] + acyl carrier protein + CO2 in the cytosol. 3-oxoacyl-[acyl-carrier-protein] synthase (n-C10:0) (EC 2.3.1.41), encoded by (A159_RS20845 and A159_RS20825) or A159_RS15270.
- 3-Oxodecanoyl-[acyl-carrier protein] + H+ + NADPH ⇌ (R)-3-Hydroxydecanoyl-[acyl-carrier protein] + NADP+ in the cytosol. 3-oxoacyl-[acyl-carrier-protein] reductase (n-C10:0) (EC 1.1.1.100), encoded by A159_RS03750 or A159_RS20835.
- (R)-3-Hydroxydecanoyl-[acyl-carrier protein] → H2O + trans-Dec-2-enoyl-[acyl-carrier protein] in the cytosol. 3-hydroxyacyl-[acyl-carrier-protein] dehydratase (n-C10:0) (EC 4.2.1.59), no gene assigned.
- H+ + NADH + trans-Dec-2-enoyl-[acyl-carrier protein] → Decanoyl-ACP (n-C10:0ACP) + NAD+ in the cytosol. enoyl-[acyl-carrier-protein] reductase (NADH) (n-C10:0) (EC 1.3.1.9), encoded by A159_RS18750.
- Decanoyl-ACP (n-C10:0ACP) + H+ + Malonyl-[acyl-carrier protein] → 3-Oxododecanoyl-[acyl-carrier protein] + acyl carrier protein + CO2 in the cytosol. 3-oxoacyl-[acyl-carrier-protein] synthase (n-C12:0) (EC 2.3.1.41), encoded by (A159_RS20825 and A159_RS20845) or A159_RS15270.
- 3-Oxododecanoyl-[acyl-carrier protein] + H+ + NADPH ⇌ (R)-3-Hydroxydodecanoyl-[acyl-carrier protein] + NADP+ in the cytosol. 3-oxoacyl-[acyl-carrier-protein] reductase (n-C12:0) (EC 1.1.1.100), encoded by A159_RS03750 or A159_RS20835.
- (R)-3-Hydroxydodecanoyl-[acyl-carrier protein] → H2O + trans-Dodec-2-enoyl-[acyl-carrier protein] in the cytosol. 3-hydroxyacyl-[acyl-carrier-protein] dehydratase (n-C12:0) (EC 4.2.1.59), no gene assigned.
- H+ + NADH + trans-Dodec-2-enoyl-[acyl-carrier protein] → Dodecanoyl-ACP (n-C12:0ACP) + NAD+ in the cytosol. enoyl-[acyl-carrier-protein] reductase (NADH) (n-C12:0) (EC 1.3.1.9), encoded by A159_RS18750.
- 10-methyl-dodecanoyl-ACP + H+ + Malonyl-[acyl-carrier protein] → 12-methyl-3-oxo-tetra-decanoyl-ACP + acyl carrier protein + CO2 in the cytosol. 10-methyl-dodecanoyl-ACPmalonyl-[acyl-carrier-protein] C-acyltransferase (decarboxylating) (EC 2.3.1.41), encoded by A159_RS20825 and A159_RS20845.
- 12-methyl-3-oxo-tetra-decanoyl-ACP + H+ + NADPH ⇌ 12-methyl-3-hydroxy-tetra-decanoyl-ACP + NADP+ in the cytosol. 12-methyl-3-oxo-tetra-decanoyl-ACPNADP+ oxidoreductase (EC 1.1.1.100), encoded by A159_RS20835 or A159_RS03750.
- 12-methyl-3-hydroxy-tetra-decanoyl-ACP → 12-methyl-trans-tetra-dec-2-enoyl-ACP + H2O in the cytosol. 12-methyl-3-hydroxy-tetra-decanoyl-ACP hydro-lyase (EC 4.2.1.59), no gene assigned.
- 12-methyl-trans-tetra-dec-2-enoyl-ACP + H+ + NADH → 12-methyl-tetra-decanoyl-ACP + NAD+ in the cytosol. 12-methyl-trans-tetra-dec-2-enoyl-ACPNAD+ oxidoreductase (A-specific) (EC 1.3.1.9), encoded by A159_RS18750.
- 12-methyl-tetra-decanoyl-ACP + H+ + Malonyl-[acyl-carrier protein] → 14-methyl-3-oxo-hexa-decanoyl-ACP + acyl carrier protein + CO2 in the cytosol. 12-methyl-tetra-decanoyl-ACPmalonyl-[acyl-carrier-protein] C-acyltransferase (decarboxylating) (EC 2.3.1.41), encoded by A159_RS20825 and A159_RS20845.
- 14-methyl-3-oxo-hexa-decanoyl-ACP + H+ + NADPH ⇌ 14-methyl-3-hydroxy-hexa-decanoyl-ACP + NADP+ in the cytosol. 14-methyl-3-oxo-hexa-decanoyl-ACPNADP+ oxidoreductase (EC 1.1.1.100), encoded by A159_RS20835 or A159_RS03750.
- 14-methyl-3-hydroxy-hexa-decanoyl-ACP → 14-methyl-trans-hexa-dec-2-enoyl-ACP + H2O in the cytosol. 14-methyl-3-hydroxy-hexa-decanoyl-ACP hydro-lyase (EC 4.2.1.59), no gene assigned.
- 14-methyl-trans-hexa-dec-2-enoyl-ACP + H+ + NADH → 14-methyl-hexa-decanoyl-ACP + NAD+ in the cytosol. 14-methyl-trans-hexa-dec-2-enoyl-ACPNAD+ oxidoreductase (A-specific) (EC 1.3.1.9), encoded by A159_RS18750.
- 11-methyl-dodecanoyl-ACP + H+ + Malonyl-[acyl-carrier protein] → 13-methyl-3-oxo-tetra-decanoyl-ACP + acyl carrier protein + CO2 in the cytosol. 11-methyl-dodecanoyl-ACPmalonyl-[acyl-carrier-protein] C-acyltransferase (decarboxylating) (EC 2.3.1.41), encoded by A159_RS20825 and A159_RS20845.
- 13-methyl-3-oxo-tetra-decanoyl-ACP + H+ + NADPH ⇌ 13-methyl-3-hydroxy-tetra-decanoyl-ACP + NADP+ in the cytosol. 13-methyl-3-oxo-tetra-decanoyl-ACPNADP+ oxidoreductase (EC 1.1.1.100), encoded by A159_RS20835 or A159_RS03750.
- 13-methyl-3-hydroxy-tetra-decanoyl-ACP → 13-methyl-trans-tetra-dec-2-enoyl-ACP + H2O in the cytosol. 13-methyl-3-hydroxy-tetra-decanoyl-ACP hydro-lyase (EC 4.2.1.59), no gene assigned.
- 13-methyl-trans-tetra-dec-2-enoyl-ACP + H+ + NADH → 13-methyl-tetra-decanoyl-ACP + NAD+ in the cytosol. 13-methyl-trans-tetra-dec-2-enoyl-ACPNAD+ oxidoreductase (A-specific) (EC 1.3.1.9), encoded by A159_RS18750.
- 13-methyl-tetra-decanoyl-ACP + H+ + Malonyl-[acyl-carrier protein] → 15-methyl-3-oxo-hexa-decanoyl-ACP + acyl carrier protein + CO2 in the cytosol. 13-methyl-tetra-decanoyl-ACPmalonyl-[acyl-carrier-protein] C-acyltransferase (decarboxylating) (EC 2.3.1.41), encoded by A159_RS20825 and A159_RS20845.
- 15-methyl-3-oxo-hexa-decanoyl-ACP + H+ + NADPH ⇌ 15-methyl-3-hydroxy-hexa-decanoyl-ACP + NADP+ in the cytosol. 15-methyl-3-oxo-hexa-decanoyl-ACPNADP+ oxidoreductase (EC 1.1.1.100), encoded by A159_RS03750 or A159_RS20835.
- 15-methyl-3-hydroxy-hexa-decanoyl-ACP → 15-methyl-trans-hexa-dec-2-enoyl-ACP + H2O in the cytosol. 15-methyl-3-hydroxy-hexa-decanoyl-ACP hydro-lyase (EC 4.2.1.59), no gene assigned.
- 15-methyl-trans-hexa-dec-2-enoyl-ACP + H+ + NADH → 15-methyl-hexa-decanoyl-ACP + NAD+ in the cytosol. 15-methyl-trans-hexa-dec-2-enoyl-ACPNAD+ oxidoreductase (A-specific) (EC 1.3.1.9), encoded by A159_RS18750.
- 12-methyl-tridecanoyl-ACP + H+ + Malonyl-[acyl-carrier protein] → 14-methyl-3-oxo-pentadecanoyl-ACP + acyl carrier protein + CO2 in the cytosol. 12-methyl-tridecanoyl-ACPmalonyl-[acyl-carrier-protein] C-acyltransferase (decarboxylating) (EC 2.3.1.41), encoded by A159_RS20845 and A159_RS20825.
- 14-methyl-3-oxo-pentadecanoyl-ACP + H+ + NADPH ⇌ 14-methyl-3-hydroxy-pentadecanoyl-ACP + NADP+ in the cytosol. 14-methyl-3-oxo-pentadecanoyl-ACPNADP+ oxidoreductase (EC 1.1.1.100), encoded by A159_RS03750 or A159_RS20835.
- 2-methylpropionyl-ACP,isobutyryl-ACP + H+ + Malonyl-[acyl-carrier protein] → 4-methyl-3-oxo-pentanoyl-ACP + acyl carrier protein + CO2 in the cytosol. 2-methylpropionyl-ACPmalonyl-[acyl-carrier-protein] C-acyltransferase (decarboxylating) (EC 2.3.1.41), encoded by A159_RS20825 and A159_RS20845.
- 4-methyl-3-oxo-pentanoyl-ACP + H+ + NADPH ⇌ 4-methyl-3-hydroxy-pentanoyl-ACP + NADP+ in the cytosol. 4-methyl-3-oxo-pentanoyl-ACPNADP+ oxidoreductase (EC 1.1.1.100), encoded by A159_RS03750 or A159_RS20835.
- 3-methylbutanoyl-ACP,isovaleryl-ACP + H+ + Malonyl-[acyl-carrier protein] → 5-methyl-3-oxo-hexanoyl-ACP + acyl carrier protein + CO2 in the cytosol. 3-methylbutanoyl-ACPmalonyl-[acyl-carrier-protein] C-acyltransferase (decarboxylating) (EC 2.3.1.41), encoded by A159_RS20845 and A159_RS20825.
- 5-methyl-3-oxo-hexanoyl-ACP + H+ + NADPH ⇌ 5-methyl-3-hydroxy-hexanoyl-ACP + NADP+ in the cytosol. 5-methyl-3-oxo-hexanoyl-ACPNADP+ oxidoreductase (EC 1.1.1.100), encoded by A159_RS20835 or A159_RS03750.
- 5-methyl-3-hydroxy-hexanoyl-ACP → 5-methyl-trans-hex-2-enoyl-ACP + H2O in the cytosol. 5-methyl-3-hydroxy-hexanoyl-ACP hydro-lyase (EC 4.2.1.59), no gene assigned.
- 5-methyl-trans-hex-2-enoyl-ACP + H+ + NADH → 5-methyl-hexanoyl-ACP + NAD+ in the cytosol. 5-methyl-trans-hex-2-enoyl-ACPNAD+ oxidoreductase (A-specific) (EC 1.3.1.9), encoded by A159_RS18750.
- 5-methyl-hexanoyl-ACP + H+ + Malonyl-[acyl-carrier protein] → 7-methyl-3-oxo-octanoyl-ACP + acyl carrier protein + CO2 in the cytosol. 5-methyl-hexanoyl-ACPmalonyl-[acyl-carrier-protein] C-acyltransferase (decarboxylating) (EC 2.3.1.41), encoded by A159_RS20845 and A159_RS20825.
- 7-methyl-3-oxo-octanoyl-ACP + H+ + NADPH ⇌ 7-methyl-3-hydroxy-octanoyl-ACP + NADP+ in the cytosol. 7-methyl-3-oxo-octanoyl-ACPNADP+ oxidoreductase (EC 1.1.1.100), encoded by A159_RS03750 or A159_RS20835.
- 7-methyl-3-hydroxy-octanoyl-ACP → 7-methyl-trans-oct-2-enoyl-ACP + H2O in the cytosol. 7-methyl-3-hydroxy-octanoyl-ACP hydro-lyase (EC 4.2.1.59), no gene assigned.
- 7-methyl-trans-oct-2-enoyl-ACP + H+ + NADH → 7-methyl-octanoyl-ACP + NAD+ in the cytosol. 7-methyl-trans-oct-2-enoyl-ACPNAD+ oxidoreductase (A-specific) (EC 1.3.1.9), encoded by A159_RS18750.
- 7-methyl-octanoyl-ACP + H+ + Malonyl-[acyl-carrier protein] → 9-methyl-3-oxo-decanoyl-ACP + acyl carrier protein + CO2 in the cytosol. 7-methyl-octanoyl-ACPmalonyl-[acyl-carrier-protein] C-acyltransferase (decarboxylating) (EC 2.3.1.41), encoded by A159_RS20845 and A159_RS20825.
- 9-methyl-3-oxo-decanoyl-ACP + H+ + NADPH ⇌ 9-methyl-3-hydroxy-decanoyl-ACP + NADP+ in the cytosol. 9-methyl-3-oxo-decanoyl-ACPNADP+ oxidoreductase (EC 1.1.1.100), encoded by A159_RS20835 or A159_RS03750.
- 9-methyl-3-hydroxy-decanoyl-ACP → 9-methyl-trans-dec-2-enoyl-ACP + H2O in the cytosol. 9-methyl-3-hydroxy-decanoyl-ACP hydro-lyase (EC 4.2.1.59), no gene assigned.
- 9-methyl-trans-dec-2-enoyl-ACP + H+ + NADH → 9-methyl-decanoyl-ACP + NAD+ in the cytosol. 9-methyl-trans-dec-2-enoyl-ACPNAD+ oxidoreductase (A-specific) (EC 1.3.1.9), encoded by A159_RS18750.
- 9-methyl-decanoyl-ACP + H+ + Malonyl-[acyl-carrier protein] → 11-methyl-3-oxo-dodecanoyl-ACP + acyl carrier protein + CO2 in the cytosol. 9-methyl-decanoyl-ACPmalonyl-[acyl-carrier-protein] C-acyltransferase (decarboxylating) (EC 2.3.1.41), encoded by A159_RS20825 and A159_RS20845.
- 11-methyl-3-oxo-dodecanoyl-ACP + H+ + NADPH ⇌ 11-methyl-3-hydroxy-dodecanoyl-ACP + NADP+ in the cytosol. 11-methyl-3-oxo-dodecanoyl-ACPNADP+ oxidoreductase (EC 1.1.1.100), encoded by A159_RS20835 or A159_RS03750.
- 11-methyl-3-hydroxy-dodecanoyl-ACP → 11-methyl-trans-dodec-2-enoyl-ACP + H2O in the cytosol. 11-methyl-3-hydroxy-dodecanoyl-ACP hydro-lyase (EC 4.2.1.59), no gene assigned.
- 11-methyl-trans-dodec-2-enoyl-ACP + H+ + NADH → 11-methyl-dodecanoyl-ACP + NAD+ in the cytosol. 11-methyl-trans-dodec-2-enoyl-ACPNAD+ oxidoreductase (A-specific) (EC 1.3.1.9), encoded by A159_RS18750.
- 2-methylbutanoyl-ACP,2-methylbutyryl-ACP + H+ + Malonyl-[acyl-carrier protein] → 4-methyl-3-oxo-hexanoyl-ACP + acyl carrier protein + CO2 in the cytosol. 4-methyl-3-oxo-hexanoyl-ACPmalonyl-[acyl-carrier-protein] C-acyltransferase (decarboxylating) (EC 2.3.1.41), encoded by A159_RS20825 and A159_RS20845.
- 4-methyl-3-oxo-hexanoyl-ACP + H+ + NADPH ⇌ 4-methyl-3-hydroxy-hexanoyl-ACP + NADP+ in the cytosol. 4-methyl-3-oxo-hexanoyl-ACPNADP+ oxidoreductase (EC 1.1.1.100), encoded by A159_RS20835 or A159_RS03750.
- 4-methyl-3-hydroxy-hexanoyl-ACP → 4-methyl-trans-hex-2-enoyl-ACP + H2O in the cytosol. 4-methyl-3-hydroxy-hexanoyl-ACP hydro-lyase (EC 4.2.1.59), no gene assigned.
- 4-methyl-trans-hex-2-enoyl-ACP + H+ + NADH → 4-methyl-hexanoyl-ACP + NAD+ in the cytosol. 4-methyl-trans-hex-2-enoyl-ACPNAD+ oxidoreductase (A-specific) (EC 1.3.1.9), encoded by A159_RS18750.
- 4-methyl-hexanoyl-ACP + H+ + Malonyl-[acyl-carrier protein] → 6-methyl-3-oxo-octanoyl-ACP + acyl carrier protein + CO2 in the cytosol. 4-methyl-hexanoyl-ACPmalonyl-[acyl-carrier-protein] C-acyltransferase (decarboxylating) (EC 2.3.1.41), encoded by A159_RS20825 and A159_RS20845.
- 6-methyl-3-oxo-octanoyl-ACP + H+ + NADPH ⇌ 6-methyl-3-hydroxy-octanoyl-ACP + NADP+ in the cytosol. 6-methyl-3-oxo-octanoyl-ACPNADP+ oxidoreductase (EC 1.1.1.100), encoded by A159_RS03750 or A159_RS20835.
- 6-methyl-3-hydroxy-octanoyl-ACP → 6-methyl-trans-oct-2-enoyl-ACP + H2O in the cytosol. 6-methyl-3-hydroxy-octanoyl-ACP hydro-lyase (EC 4.2.1.59), no gene assigned.
- 6-methyl-trans-oct-2-enoyl-ACP + H+ + NADH → 6-methyl-octanoyl-ACP + NAD+ in the cytosol. 6-methyl-trans-oct-2-enoyl-ACPNAD+ oxidoreductase (A-specific) (EC 1.3.1.9), encoded by A159_RS18750.
- 6-methyl-octanoyl-ACP + H+ + Malonyl-[acyl-carrier protein] → 8-methyl-3-oxo-decanoyl-ACP + acyl carrier protein + CO2 in the cytosol. 6-methyl-octanoyl-ACPmalonyl-[acyl-carrier-protein] C-acyltransferase (decarboxylating) (EC 2.3.1.41), encoded by A159_RS20825 and A159_RS20845.
- 8-methyl-3-oxo-decanoyl-ACP + H+ + NADPH ⇌ 8-methyl-3-hydroxy-decanoyl-ACP + NADP+ in the cytosol. 8-methyl-3-oxo-decanoyl-ACPNADP+ oxidoreductase (EC 1.1.1.100), encoded by A159_RS20835 or A159_RS03750.
- 8-methyl-3-hydroxy-decanoyl-ACP → 8-methyl-trans-dec-2-enoyl-ACP + H2O in the cytosol. 8-methyl-3-hydroxy-decanoyl-ACP hydro-lyase (EC 4.2.1.59), no gene assigned.
- 8-methyl-trans-dec-2-enoyl-ACP + H+ + NADH → 8-methyl-decanoyl-ACP + NAD+ in the cytosol. 8-methyl-trans-dec-2-enoyl-ACPNAD+ oxidoreductase (A-specific) (EC 1.3.1.9), encoded by A159_RS18750.
- 8-methyl-decanoyl-ACP + H+ + Malonyl-[acyl-carrier protein] → 10-methyl-3-oxo-dodecanoyl-ACP + acyl carrier protein + CO2 in the cytosol. 8-methyl-decanoyl-ACPmalonyl-[acyl-carrier-protein] C-acyltransferase (decarboxylating) (EC 2.3.1.41), encoded by A159_RS20845 and A159_RS20825.
- 10-methyl-3-oxo-dodecanoyl-ACP + H+ + NADPH ⇌ 10-methyl-3-hydroxy-dodecanoyl-ACP + NADP+ in the cytosol. 10-methyl-3-oxo-dodecanoyl-ACPNADP+ oxidoreductase (EC 1.1.1.100), encoded by A159_RS20835 or A159_RS03750.
- 10-methyl-3-hydroxy-dodecanoyl-ACP → 10-methyl-trans-dodec-2-enoyl-ACP + H2O in the cytosol. 10-methyl-3-hydroxy-dodecanoyl-ACP hydro-lyase (EC 4.2.1.59), no gene assigned.
- 10-methyl-trans-dodec-2-enoyl-ACP + H+ + NADH → 10-methyl-dodecanoyl-ACP + NAD+ in the cytosol. 10-methyl-trans-dodec-2-enoyl-ACPNAD+ oxidoreductase (A-specific) (EC 1.3.1.9), encoded by A159_RS18750.
- 4-methyl-pentanoyl-ACP + H+ + Malonyl-[acyl-carrier protein] → 6-methyl-3-oxo-heptanoyl-ACP + acyl carrier protein + CO2 in the cytosol. 4-methyl-pentanoyl-ACPmalonyl-[acyl-carrier-protein] C-acyltransferase (decarboxylating) (EC 2.3.1.41), encoded by A159_RS20845 and A159_RS20825.
- 6-methyl-3-oxo-heptanoyl-ACP + H+ + NADPH ⇌ 6-methyl-3-hydroxy-heptanoyl-ACP + NADP+ in the cytosol. 6-methyl-3-oxo-heptanoyl-ACPNADP+ oxidoreductase (EC 1.1.1.100), encoded by A159_RS03750 or A159_RS20835.
- Butyryl-ACP (n-C4:0ACP) + H+ + Malonyl-[acyl-carrier protein] → 3-Oxohexanoyl-[acyl-carrier protein] + acyl carrier protein + CO2 in the cytosol. 3-oxoacyl-[acyl-carrier-protein] synthase (n-C6:0) (EC 2.3.1.41), encoded by (A159_RS20845 and A159_RS20825) or A159_RS15270.
- 3-Oxohexanoyl-[acyl-carrier protein] + H+ + NADPH ⇌ (R)-3-Hydroxyhexanoyl-[acyl-carrier protein] + NADP+ in the cytosol. 3-oxoacyl-[acyl-carrier-protein] reductase (n-C6:0) (EC 1.1.1.100), encoded by A159_RS03750 or A159_RS20835.
- (R)-3-Hydroxyhexanoyl-[acyl-carrier protein] → H2O + trans-Hex-2-enoyl-[acyl-carrier protein] in the cytosol. 3-hydroxyacyl-[acyl-carrier-protein] dehydratase (n-C6:0) (EC 4.2.1.59), no gene assigned.
- H+ + NADH + trans-Hex-2-enoyl-[acyl-carrier protein] → Hexanoyl-ACP (n-C6:0ACP) + NAD+ in the cytosol. enoyl-[acyl-carrier-protein] reductase (NADH) (n-C6:0) (EC 1.3.1.9), encoded by A159_RS18750.
- H+ + Hexanoyl-ACP (n-C6:0ACP) + Malonyl-[acyl-carrier protein] → 3-Oxooctanoyl-[acyl-carrier protein] + acyl carrier protein + CO2 in the cytosol. 3-oxoacyl-[acyl-carrier-protein] synthase (n-C8:0) (EC 2.3.1.41), encoded by (A159_RS20845 and A159_RS20825) or A159_RS15270.
- 3-Oxooctanoyl-[acyl-carrier protein] + H+ + NADPH ⇌ (R)-3-Hydroxyoctanoyl-[acyl-carrier protein] + NADP+ in the cytosol. 3-oxoacyl-[acyl-carrier-protein] reductase (n-C8:0) (EC 1.1.1.100), encoded by A159_RS20835 or A159_RS03750.
- (R)-3-Hydroxyoctanoyl-[acyl-carrier protein] → H2O + trans-Oct-2-enoyl-[acyl-carrier protein] in the cytosol. 3-hydroxyacyl-[acyl-carrier-protein] dehydratase (n-C8:0) (EC 4.2.1.59), no gene assigned.
- H+ + NADH + trans-Oct-2-enoyl-[acyl-carrier protein] → NAD+ + Octanoyl-ACP (n-C8:0ACP) in the cytosol. enoyl-[acyl-carrier-protein] reductase (NADH) (n-C8:0) (EC 1.3.1.9), encoded by A159_RS18750.
- 6-methyl-heptanoyl-ACP + H+ + Malonyl-[acyl-carrier protein] → 8-methyl-3-oxo-nonanoyl-ACP + acyl carrier protein + CO2 in the cytosol. 6-methyl-heptanoyl-ACPmalonyl-[acyl-carrier-protein] C-acyltransferase (decarboxylating) (EC 2.3.1.41), encoded by A159_RS20845 and A159_RS20825.
- 8-methyl-3-oxo-nonanoyl-ACP + H+ + NADPH ⇌ 8-methyl-3-hydroxy-nonanoyl-ACP + NADP+ in the cytosol. 8-methyl-3-oxo-nonanoyl-ACPNADP+ oxidoreductase (EC 1.1.1.100), encoded by A159_RS20835 or A159_RS03750.
- 8-methyl-nonanoyl-ACP + H+ + Malonyl-[acyl-carrier protein] → 10-methyl-3-oxo-undecanoyl-ACP + acyl carrier protein + CO2 in the cytosol. 8-methyl-nonanoyl-ACPmalonyl-[acyl-carrier-protein] C-acyltransferase (decarboxylating) (EC 2.3.1.41), encoded by A159_RS20845 and A159_RS20825.
- 10-methyl-3-oxo-undecanoyl-ACP + H+ + NADPH ⇌ 10-methyl-3-hydroxy-undecanoyl-ACP + NADP+ in the cytosol. 10-methyl-3-oxo-undecanoyl-ACPNADP+ oxidoreductase (EC 1.1.1.100), encoded by A159_RS03750 or A159_RS20835.
- Acetyl-ACP + H+ + Malonyl-[acyl-carrier protein] → acyl carrier protein + Acetoacetyl-ACP + CO2 in the cytosol. beta-ketoacyl-ACP synthase (EC 2.3.1.41), encoded by (A159_RS20825 and A159_RS20845) or A159_RS15270.
- Acetoacetyl-ACP + H+ + NADPH ⇌ (3R)-3-Hydroxyacyl-[acyl-carrier protein] + NADP+ in the cytosol. 3-oxoacyl-[acyl-carrier-protein] reductase (n-C4:0) (EC 1.1.1.100), encoded by A159_RS20835 or A159_RS03750.
- (3R)-3-Hydroxyacyl-[acyl-carrier protein] → But-2-enoyl-[acyl-carrier protein] + H2O in the cytosol. 3-hydroxyacyl-[acyl-carrier-protein] dehydratase (n-C4:0) (EC 4.2.1.59), no gene assigned.
- But-2-enoyl-[acyl-carrier protein] + H+ + NADH → Butyryl-ACP (n-C4:0ACP) + NAD+ in the cytosol. enoyl-[acyl-carrier-protein] reductase (NADH) (n-C4:0) (EC 1.3.1.9), encoded by A159_RS18750.
- 12-methyl-trans-tridec-2-enoyl-ACP + H+ + NADH → 12-methyl-tridecanoyl-ACP + NAD+ in the cytosol. 12-methyl-trans-tridec-2-enoyl-ACPNAD+ oxidoreductase (A-specific) (EC 1.3.1.9), encoded by A159_RS18750.
- 14-methyl-trans-pentadec-2-enoyl-ACP + H+ + NADH → 14-methyl-pentadecanoyl-ACP + NAD+ in the cytosol. 14-methyl-trans-pentadec-2-enoyl-ACPNAD+ oxidoreductase (A-specific) (EC 1.3.1.9), encoded by A159_RS18750.
- 4-methyl-trans-pent-2-enoyl-ACP + H+ + NADH → 4-methyl-pentanoyl-ACP + NAD+ in the cytosol. 4-methyl-trans-pent-2-enoyl-ACPNAD+ oxidoreductase (A-specific) (EC 1.3.1.9), encoded by A159_RS18750.
- 6-methyl-trans-hept-2-enoyl-ACP + H+ + NADH → 6-methyl-heptanoyl-ACP + NAD+ in the cytosol. 6-methyl-trans-hept-2-enoyl-ACPNAD+ oxidoreductase (A-specific) (EC 1.3.1.9), encoded by A159_RS18750.
- 8-methyl-trans-non-2-enoyl-ACP + H+ + NADH → 8-methyl-nonanoyl-ACP + NAD+ in the cytosol. 8-methyl-trans-non-2-enoyl-ACPNAD+ oxidoreductase (A-specific) (EC 1.3.1.9), encoded by A159_RS18750.
- 2-Methylprop-2-enoyl-CoA + H2O → (S)-3-Hydroxyisobutyryl-CoA in the cytosol. 3-hydroxyacyl-CoA dehydratase (3-hydroxyisobutyryl-CoA) (EC 4.2.1.17), encoded by A159_RS06740 or A159_RS15185.
- 2-methylcrotonoyl-CoA(4-) + H2O ⇌ (2S,3S)-3-hydroxy-2-methylbutanoyl-CoA(4-) in the cytosol. 2-Methylprop-2-enoyl-CoA (2-Methylbut-2-enoyl-CoA) (EC 4.2.1.17), encoded by A159_RS06740 or A159_RS15185.
- (2S,3S)-3-hydroxy-2-methylbutanoyl-CoA(4-) + NAD+ ⇌ 2-methylacetoacetyl-CoA(4-) + H+ + NADH in the cytosol. 3-hydroxyacyl-CoA dehydrogenase (2-Methylacetoacetyl-CoA) (EC 1.1.1.35), encoded by ((A159_RS06740 or A159_RS15185) and unknown gene) or (A159_RS06740 or A159_RS15185).
- ATP + CoA + tetradecanoate (n-C14:0) → AMP + Diphosphate + Tetradecanoyl-CoA (n-C14:0CoA) in the cytosol. Fatty-Acid- Coenzyme A Ligase (Tetradecanoate) (EC 6.2.1.3), encoded by WP_001295492.1 or A159_RS21605.
- ATP + CoA + Hexadecanoate (n-C16:0) → AMP + Palmitoyl-CoA (n-C16:0CoA) + Diphosphate in the cytosol. C160 Fatty Acid Activation (EC 6.2.1.3), encoded by WP_001295492.1 or A159_RS21605.
- ATP + CoA + Hexadecenoate (n-C16:1) ⇌ AMP + Hexadecenoyl-CoA (n-C16:1CoA) + Diphosphate in the cytosol. Fatty-Acid- Coenzyme A Ligase (Hexadecenoate), encoded by A159_RS21605 or WP_001295492.1.
- ATP + CoA + octadecanoate (n-C18:0) → AMP + Diphosphate + Stearoyl-CoA (n-C18:0CoA) in the cytosol. C180 Fatty Acid Activation (EC 6.2.1.3), encoded by WP_001295492.1 or A159_RS21605.
- ATP + CoA + octadecenoate (n-C18:1) → AMP + Octadecenoyl-CoA (n-C18:1CoA) + Diphosphate in the cytosol. C181 Fatty Acid Activation (EC 6.2.1.3), encoded by WP_001295492.1 or A159_RS21605.
- ATP + CoA + Fatty acid (Anteiso-C15:0) ⇌ fa4coa,Anteiso-C15:0 CoA Anteisopentadecanoyl-CoA + AMP + Diphosphate in the cytosol. fatty-acid--CoA ligase (ANTEISO15) (EC 6.2.1.3), encoded by A159_RS21605 or WP_001295492.1.
- ATP + CoA + Fatty acid (Anteiso-C17:0) ⇌ fa12coa,Anteiso-C17:0 CoA Anteisoheptadecanoyl-CoA + AMP + Diphosphate in the cytosol. fatty-acid--CoA ligase (ANTEISO17) (EC 6.2.1.3), encoded by WP_001295492.1 or A159_RS21605.
- ATP + CoA + Fatty acid (Iso-C14:0) ⇌ AMP + fa1coa,Iso-C14:0 CoA Isotetradecanoyl-CoA + Diphosphate in the cytosol. fatty-acid--CoA ligase (ISO14) (EC 6.2.1.3), encoded by A159_RS21605 or WP_001295492.1.
- ATP + CoA + Fatty acid (Iso-C15:0) ⇌ AMP + fa3coa,Iso-C15:0 CoA Isopentadecanoyl-CoA + Diphosphate in the cytosol. fatty-acid--CoA ligase (ISO15) (EC 6.2.1.3), encoded by A159_RS21605 or WP_001295492.1.
- ATP + CoA + Fatty acid (iso-C16:0) ⇌ AMP + fa6coa,Iso-C16:0 CoA Isohexadecanoyl-CoA + Diphosphate in the cytosol. fatty-acid--CoA ligase (ISO16) (EC 6.2.1.3), encoded by WP_001295492.1 or A159_RS21605.
- ATP + CoA + Fatty acid (Iso-C17:0) ⇌ AMP + fa11coa, Iso-C17:0 CoA Isoheptadecanoyl-CoA + Diphosphate in the cytosol. fatty-acid--CoA ligase (ISO17) (EC 6.2.1.3), encoded by A159_RS21605 or WP_001295492.1.
- Acetoacetyl-CoA + H+ + NADH ⇌ (S)-3-hydroxybutanoyl-CoA(4-) + NAD+ in the cytosol. 3-hydroxyacyl-CoA dehydrogenase (acetoacetyl-CoA) (EC 1.1.1.35), encoded by (unknown gene and (A159_RS06740 or A159_RS15185)) or (A159_RS06740 or A159_RS15185).
- (S)-3-hydroxybutanoyl-CoA(4-) ⇌ crotonoyl-CoA(4-) + H2O in the cytosol. 3-hydroxyacyl-CoA dehydratase (3-hydroxybutanoyl-CoA) (EC 4.2.1.17), encoded by A159_RS06740 or A159_RS15185.
- 3-Oxohexanoyl-CoA + H+ + NADH ⇌ (S)-3-Hydroxyhexanoyl-CoA + NAD+ in the cytosol. 3-hydroxyacyl-CoA dehydrogenase (3-oxohexanoyl-CoA) (EC 1.1.1.35), encoded by ((A159_RS15185 or A159_RS06740) and unknown gene) or (A159_RS15185 or A159_RS06740).
- 3-Oxooctanoyl-CoA + H+ + NADH ⇌ (S)-3-Hydroxyoctanoyl-CoA + NAD+ in the cytosol. 3-hydroxyacyl-CoA dehydrogenase (3-oxooctanoyl-CoA) (EC 1.1.1.35), encoded by (unknown gene and (A159_RS06740 or A159_RS15185)) or (A159_RS06740 or A159_RS15185).
- (S)-3-Hydroxyoctanoyl-CoA ⇌ H2O + trans-Oct-2-enoyl-CoA in the cytosol. 3-hydroxyacyl-CoA dehydratase (3-hydroxyoctanoyl-CoA) (EC 4.2.1.17), encoded by A159_RS15185 or A159_RS06740.
- 3-Oxodecanoyl-CoA + H+ + NADH ⇌ (S)-3-Hydroxydecanoyl-CoA + NAD+ in the cytosol. 3-hydroxyacyl-CoA dehydrogenase (3-oxodecanoyl-CoA) (EC 1.1.1.35), encoded by ((A159_RS15185 or A159_RS06740) and unknown gene) or (A159_RS06740 or A159_RS15185).
- (S)-3-Hydroxydecanoyl-CoA ⇌ trans-Dec-2-enoyl-CoA + H2O in the cytosol. 3-hydroxyacyl-CoA dehydratase (3-hydroxydecanoyl-CoA) (EC 4.2.1.17), encoded by A159_RS15185 or A159_RS06740.
- 3-Oxododecanoyl-CoA + H+ + NADH ⇌ (S)-3-Hydroxydodecanoyl-CoA + NAD+ in the cytosol. 3-hydroxyacyl-CoA dehydrogenase (3-oxododecanoyl-CoA) (EC 1.1.1.35), encoded by ((A159_RS15185 or A159_RS06740) and unknown gene) or (A159_RS15185 or A159_RS06740).
- (S)-3-Hydroxydodecanoyl-CoA ⇌ trans-Dodec-2-enoyl-CoA + H2O in the cytosol. 3-hydroxyacyl-CoA dehydratase (3-hydroxydodecanoyl-CoA) (EC 4.2.1.17), encoded by A159_RS15185 or A159_RS06740.
- 3-Oxotetradecanoyl-CoA + H+ + NADH ⇌ (S)-3-Hydroxytetradecanoyl-CoA + NAD+ in the cytosol. 3-hydroxyacyl-CoA dehydrogenase (3-oxotetradecanoyl-CoA) (EC 1.1.1.35), encoded by (unknown gene and (A159_RS06740 or A159_RS15185)) or (A159_RS06740 or A159_RS15185).
- (S)-3-Hydroxytetradecanoyl-CoA ⇌ H2O + trans-Tetradec-2-enoyl-CoA in the cytosol. 3-hydroxyacyl-CoA dehydratase (3-hydroxytetradecanoyl-CoA) (EC 4.2.1.17), encoded by A159_RS15185 or A159_RS06740.
- 3-oxopalmitoyl-CoA(4-) + H+ + NADH ⇌ (S)-3-Hydroxyhexadecanoyl-CoA + NAD+ in the cytosol. 3-hydroxyacyl-CoA dehydrogenase (3-oxohexadecanoyl-CoA) (EC 1.1.1.35), encoded by ((A159_RS15185 or A159_RS06740) and unknown gene) or (A159_RS06740 or A159_RS15185).
- (S)-3-Hydroxyhexadecanoyl-CoA ⇌ H2O + trans-Hexadec-2-enoyl-CoA in the cytosol. 3-hydroxyacyl-CoA dehydratase (3-hydroxyhexadecanoyl-CoA) (EC 4.2.1.17), encoded by A159_RS15185 or A159_RS06740.
- (3S)-3-Hydroxyadipyl-CoA + NAD+ → H+ + NADH + 3-Oxoadipyl-CoA in the cytosol. 3-hydroxyadipyl-CoA dehydrogenase (NADH) (EC 1.1.1.35), encoded by ((A159_RS15185 or A159_RS06740) and unknown gene) or (A159_RS15185 or A159_RS06740).
- docosanoylcoa + H2O ⇌ CoA + Behenic acid + H+ in the cytosol. Palmitoyl Coenzyme A Hydrolase, encoded by A159_RS16125 or A159_RS01965 or WP_001550703.1.
- H2O + tetracosanoyl-CoA (n-C24:0CoA) ⇌ CoA + H+ + lignocerate in the cytosol. Palmitoyl Coenzyme A Hydrolase (EC 3.1.2.2), encoded by A159_RS16125 or A159_RS01965 or WP_001550703.1.
- H2O + nervonyl coenzyme A ⇌ CoA + H+ + nervonate in the cytosol. RE3237, encoded by WP_001550703.1 or A159_RS16125 or A159_RS01965.
- 11-cis-eicosenoyl-CoA + H2O ⇌ Eicosenoic acid + CoA + H+ in the cytosol. RE3238, encoded by WP_001550703.1 or A159_RS01965 or A159_RS16125.
- cis-13-docosenoyl-CoA + H2O ⇌ CoA + docosenoic acid (C22:1) + H+ in the cytosol. RE3239, encoded by WP_001550703.1 or A159_RS16125 or A159_RS01965.